Glycolysis / Gluconeogenesis in Lactobacillus kitasatonis DSM 16761 = JCM 1039
Subsystem of Lactobacillus kitasatonis DSM 16761 = JCM 1039 (Tjmoutinho/Lactobacillus), a genome-scale metabolic model of Lactobacillus kitasatonis DSM 16761 = JCM 1039. It holds 17 reactions and 21 genes.
The model file names no subsystems; reactions are grouped by the subsystem or pathway that their identifiers have in BiGG, VMH, KEGG or MetaCyc, so a group may be only a fragment of its pathway.

- ATP + Oxaloacetate → ADP + CO2 + Phosphoenolpyruvate in the cytosol. ATP:oxaloacetate carboxy-lyase (transphosphorylating;phosphoenolpyruvate-forming) (EC 4.1.1.49), encoded by 1423767_._3_._peg_._220.
- Oxaloacetate + ITP ⇌ CO2 + Phosphoenolpyruvate + IDP in the cytosol. ITP:oxaloacetate carboxy-lyase (adding ITP; phosphoenolpyruvate-forming) (EC 4.1.1.32), encoded by 1423767_._3_._peg_._126.
- ATP + Pyruvate ⇌ ADP + Phosphoenolpyruvate + H+ in the cytosol. ATP:pyruvate 2-O-phosphotransferase (EC 2.7.1.40), encoded by 1423767_._3_._peg_._106.
- 2-Phospho-D-glycerate ⇌ H2O + Phosphoenolpyruvate in the cytosol. 2-phospho-D-glycerate hydro-lyase (phosphoenolpyruvate-forming) (EC 4.2.1.11), encoded by 1423767_._3_._peg_._1976.
- H2O + Salicin-6P → beta-D-Glucose 6-phosphate + Saligenin in the cytosol. Salicin 6-phosphate glucohydrolase (EC 3.2.1.86), encoded by (1423767_._3_._peg_._1813 or 1423767_._3_._peg_._1961 or 1423767_._3_._peg_._1968 or 1423767_._3_._peg_._1972 or 1423767_._3_._peg_._993) or (1423767_._3_._peg_._1813 or 1423767_._3_._peg_._1961 or 1423767_._3_._peg_._1968 or 1423767_._3_._peg_._1972 or 1423767_._3_._peg_._993).
- beta-D-Glucose 6-phosphate ⇌ D-fructose-6-phosphate in the cytosol. beta-D-Glucose 6-phosphate ketol-isomerase (EC 5.3.1.9), encoded by 1423767_._3_._peg_._1837.
- D-glucose-6-phosphate ⇌ beta-D-Glucose 6-phosphate in the cytosol. alpha-D-Glucose 6-phosphate ketol-isomerase (EC 5.1.3.15, 5.3.1.9), encoded by 1423767_._3_._peg_._1837.
- NAD + Phosphate + Glyceraldehyde3-phosphate ⇌ NADH + H+ + 1,3-Bisphospho-D-glycerate in the cytosol. D-Glyceraldehyde-3-phosphate:NAD+ oxidoreductase(phosphorylating) (EC 1.2.1.12, 1.2.1.59), encoded by 1423767_._3_._peg_._1785.
- ATP + 3-Phosphoglycerate ⇌ ADP + 1,3-Bisphospho-D-glycerate in the cytosol. ATP:3-phospho-D-glycerate 1-phosphotransferase (EC 2.7.2.3), encoded by 1423767_._3_._peg_._1786.
- Oxaloacetate + GTP → CO2 + GDP + Phosphoenolpyruvate in the cytosol. GTP:oxaloacetate carboxy-lyase (adding GTP;phosphoenolpyruvate-forming) (EC 4.1.1.32), encoded by 1423767_._3_._peg_._126.
- NAD + L-Lactate ⇌ NADH + Pyruvate + H+ in the cytosol. (S)-Lactate:NAD+ oxidoreductase (EC 1.1.1.27), encoded by (1423767_._3_._peg_._173 or 1423767_._3_._peg_._517 or 1423767_._3_._peg_._957) or (1423767_._3_._peg_._173 or 1423767_._3_._peg_._517 or 1423767_._3_._peg_._957).
- Glyceraldehyde3-phosphate ⇌ Glycerone-phosphate in the cytosol. D-glyceraldehyde-3-phosphate aldose-ketose-isomerase (EC 5.3.1.1), encoded by 1423767_._3_._peg_._1787.
- H2O + Arbutin-6P → Quinol + beta-D-Glucose 6-phosphate in the cytosol. Arbutin 6-phosphate glucohydrolase (EC 3.2.1.86), encoded by (1423767_._3_._peg_._1813 or 1423767_._3_._peg_._1961 or 1423767_._3_._peg_._1968 or 1423767_._3_._peg_._1972 or 1423767_._3_._peg_._993) or (1423767_._3_._peg_._1813 or 1423767_._3_._peg_._1961 or 1423767_._3_._peg_._1968 or 1423767_._3_._peg_._1972 or 1423767_._3_._peg_._993).
- 2-Phospho-D-glycerate ⇌ 3-Phosphoglycerate in the cytosol. 2-Phospho-D-glycerate 2,3-phosphomutase (EC 5.4.2.1, 5.4.2.11, 5.4.2.12), encoded by 1423767_._3_._peg_._1031 or 1423767_._3_._peg_._892.
- NAD + Ethanol ⇌ NADH + H+ + Acetaldehyde in the cytosol. Ethanol:NAD+ oxidoreductase (EC 1.1.1.1, 1.1.1.71), encoded by 1423767_._3_._peg_._214 or 1423767_._3_._peg_._214.
- Glucose-1-phosphate ⇌ D-glucose-6-phosphate in the cytosol. alpha-D-Glucose 1-phosphate 1,6-phosphomutase (EC 5.4.2.2, 5.4.2.5), encoded by 1423767_._3_._peg_._746.
- D-Glucose ⇌ beta-D-Glucose in the cytosol. D-glucose 1-epimerase (EC 5.1.3.3), encoded by 1423767_._3_._peg_._467.

Genes: 1423767_._3_._peg_._220, 1423767_._3_._peg_._126, 1423767_._3_._peg_._106, 1423767_._3_._peg_._1813, 1423767_._3_._peg_._1961, 1423767_._3_._peg_._1968, 1423767_._3_._peg_._1972, 1423767_._3_._peg_._993, 1423767_._3_._peg_._1785, 1423767_._3_._peg_._1837, 1423767_._3_._peg_._173, 1423767_._3_._peg_._517, 1423767_._3_._peg_._957, 1423767_._3_._peg_._1787, 1423767_._3_._peg_._1786, 1423767_._3_._peg_._1031, 1423767_._3_._peg_._892, 1423767_._3_._peg_._214, 1423767_._3_._peg_._1976, 1423767_._3_._peg_._746, 1423767_._3_._peg_._467